One subsystem of Lactobacillus rhamnosus CRL1505 (Tjmoutinho/Lactobacillus), a genome-scale metabolic model of Lacticaseibacillus rhamnosus: 3 reactions and 2 genes.
The model file names no subsystems; reactions are grouped by the subsystem or pathway that their identifiers have in BiGG, VMH, KEGG or MetaCyc, so a group may be only a fragment of its pathway.

1. ATP:riboflavin 5'-phosphotransferase, EC 2.7.1.26
   ATP + Riboflavin ⇌ ADP + FMN + H+  (cytosol)
   Genes: 1286405_._4_._peg_._727 and 1286405_._4_._peg_._727

2. ATP:FMN adenylyltransferase, EC 2.7.7.2
   ATP + FMN → PPi + FAD  (cytosol)
   Genes: 1286405_._4_._peg_._727 and 1286405_._4_._peg_._727

3. 2,5-Diamino-6-hydroxy-4-(5-phosphoribosylamino)-pyrimidine 2-aminohydrolase, EC 3.5.4.26
   H2O + H+ + 2,5-Diamino-6-(5'-phosphoribosylamino)-4-pyrimidineone → NH3 + 5-Amino-6--5-phosphoribosylaminouracil  (cytosol)
   Genes: 1286405_._4_._peg_._270

Genes: 1286405_._4_._peg_._727, 1286405_._4_._peg_._270

Subsystem: Riboflavin metabolism